Xylan Metabolism in an organism or community that the file does not name
Subsystem of SRR9206348.asm1 (Gibbons-Lab/2021_microbiome_course_data), a genome-scale metabolic model of an organism or community that the file does not name. It holds 4 reactions and 2 genes.
The model file names no subsystems; reactions are grouped by the subsystem or pathway that their identifiers have in BiGG, VMH, KEGG or MetaCyc, so a group may be only a fragment of its pathway.

- H2O + Xylan (4 backbone units, 1 glcur side chain) <-> D-Glucuronate + Xylotetraose in the cytosol. Alpha-glucuronidase, de-branching xylan, no gene assigned.
- 3 H2O + Xylotetraose <-> 4 D-Xylose in the cytosol. Exo-xylosidase, encoded by k141_0_9 or k141_41_360.
- 2 H2O + Xylotriose <-> 3 D-Xylose in the cytosol. Exo-xylosidase, encoded by k141_0_9 or k141_41_360.
- H2O + Xylobiose <-> 2 D-Xylose in the cytosol. Exo-xylosidase, encoded by k141_0_9 or k141_41_360.

Genes: k141_0_9, k141_41_360